A KEGG organism pathway
Organism: Arthrobacter sp. 'calajunan' LS16 (Prokaryotes > Bacteria > Actinomycetota > Arthrobacter)
Projected from a reference pathway through KEGG orthologs, so not all of it need apply to this organism.
Only part of this genome's gene assignments is listed here. (part 6 of 6)

## Further reactions
- Androstenedione <=> Androsta-1,4-diene-3,17-dione. Androstenedione + Acceptor <=> Androsta-1,4-diene-3,17-dione + Reduced acceptor (R09884, EC 1.3.99.4). Catalysed by 3-oxosteroid 1-dehydrogenase: AFL94_05105, AFL94_16925, AFL94_17005.
- Androsta-1,4-diene-3,17-dione <=> 9alpha-Hydroxyandrosta-1,4-diene-3,17-dione. Androsta-1,4-diene-3,17-dione + 2 Reduced ferredoxin + 2 H+ + Oxygen <=> 9alpha-Hydroxyandrosta-1,4-diene-3,17-dione + 2 Oxidized ferredoxin + H2O (R09860, EC 1.14.15.30). Catalysed by 3-ketosteroid 9alpha-monooxygenase subunit A: AFL94_17000, AFL94_17140; 3-ketosteroid 9alpha-monooxygenase subunit B: AFL94_16990.
- 3-Hydroxy-9,10-secoandrosta-1,3,5(10)-triene-9,17-dione <=> 3,4-Dihydroxy-9,10-secoandrosta-1,3,5(10)-triene-9,17-dione. 3-Hydroxy-9,10-secoandrosta-1,3,5(10)-triene-9,17-dione + Reduced FMN + Oxygen <=> 3,4-Dihydroxy-9,10-secoandrosta-1,3,5(10)-triene-9,17-dione + FMN + H2O (R09819, EC 1.14.14.12). Catalysed by 3-hydroxy-9,10-secoandrosta-1,3,5(10)-triene-9,17-dione monooxygenase: AFL94_16980.
- 3,4-Dihydroxy-9,10-secoandrosta-1,3,5(10)-triene-9,17-dione <=> 3-Hydroxy-5,9,17-trioxo-4,5:9,10-disecoandrosta-1(10),2-dien-4-oate. 3,4-Dihydroxy-9,10-secoandrosta-1,3,5(10)-triene-9,17-dione + Oxygen <=> 3-Hydroxy-5,9,17-trioxo-4,5:9,10-disecoandrosta-1(10),2-dien-4-oate (R04597, EC 1.13.11.25). Catalysed by 3,4-dihydroxy-9,10-secoandrosta-1,3,5(10)-triene-9,17-dione 4,5-dioxygenase: AFL94_16970.
- 3-[(3aS,4S,7aS)-7a-Methyl-1,5-dioxo-octahydro-1H-inden-4-yl]propanoate <=> 3-[(3aS,4S,7aS)-7a-Methyl-1,5-dioxo-octahydro-1H-inden-4-yl]propanoyl-CoA. ATP + 3-[(3aS,4S,7aS)-7a-Methyl-1,5-dioxo-octahydro-1H-inden-4-yl]propanoate + CoA <=> AMP + Diphosphate + 3-[(3aS,4S,7aS)-7a-Methyl-1,5-dioxo-octahydro-1H-inden-4-yl]propanoyl-CoA (R10769, EC 6.2.1.41). Catalysed by HIP---CoA ligase: AFL94_17015.
- Thymine <=> Thymidine. Thymidine + Orthophosphate <=> Thymine + 2-Deoxy-D-ribose 1-phosphate (R01570, EC 2.4.2.4). Catalysed by thymidine phosphorylase: AFL94_03470.
- Thymidine <=> dTMP. ATP + Thymidine <=> ADP + dTMP (R01567, EC 2.7.1.21). Catalysed by thymidine kinase: AFL94_01115.
- Thymidine <=> dTMP. dTMP + H2O <=> Thymidine + Orthophosphate (R01569, EC 3.1.3.5). Catalysed by 5'-nucleotidase: AFL94_01425; 5'-nucleotidase: AFL94_01000.
- 7,8-Diaminononanoate <=> 8-Amino-7-(carboxyamino)nonanoate. 7,8-Diaminononanoate + CO2 <=> 8-Amino-7-(carboxyamino)nonanoate (R12933, EC 6.3.3.3). Catalysed by dethiobiotin synthetase: AFL94_09160.
- 3-Oxopimeloyl-CoA <=> Glutaryl-CoA. 3-Oxopimeloyl-CoA + CoA <=> Glutaryl-CoA + Acetyl-CoA (R05586, EC 2.3.1.16). Catalysed by acetyl-CoA acyltransferase: AFL94_10500.
- Biotin <=> Biotinyl-5'-AMP. ATP + Biotin <=> Diphosphate + Biotinyl-5'-AMP (R01074, EC 6.3.4.15). Catalysed by BirA family transcriptional regulator, biotin operon repressor / biotin---[acetyl-CoA-carboxylase] ligase: AFL94_03995.
- Biotinyl-5'-AMP <=> Holo-[carboxylase]. Biotinyl-5'-AMP + Apo-[carboxylase] <=> AMP + Holo-[carboxylase] (R05145, EC 6.3.4.15). Catalysed by BirA family transcriptional regulator, biotin operon repressor / biotin---[acetyl-CoA-carboxylase] ligase: AFL94_03995.
- (S)-Allantoin <=> (R)(-)-Allantoin (R03925, EC 5.1.99.3). Catalysed by allantoin racemase: AFL94_15960.
- (S)-Ureidoglycine <=> (S)-Ureidoglycolate. (S)-Ureidoglycine + H2O <=> (S)-Ureidoglycolate + Ammonia (R05554, EC 3.5.3.26). Catalysed by (S)-ureidoglycine aminohydrolase: AFL94_16955.
- HCO3- <=> CO2. HCO3- + H+ <=> CO2 + H2O (R10092, EC 4.2.1.1). Catalysed by carbonic anhydrase: AFL94_03630.
- Maltose <=> D-Glucose. Maltose + H2O <=> 2 D-Glucose (R00028, EC 3.2.1.20). Catalysed by alpha-glucosidase: AFL94_06220, AFL94_06415.
- 4a-Hydroxytetrahydrobiopterin <=> Dihydrobiopterin. 4a-Hydroxytetrahydrobiopterin <=> Dihydrobiopterin + H2O (R04734, EC 4.2.1.96). Catalysed by 4a-hydroxytetrahydrobiopterin dehydratase: AFL94_15180, AFL94_15495.
- Tetrahydrobiopterin <=> 7,8-Dihydrobiopterin. Tetrahydrobiopterin + NADP+ <=> 7,8-Dihydrobiopterin + NADPH + H+ (R11765, EC 1.5.1.3). Catalysed by dihydrofolate reductase: AFL94_12280.
- Naringenin <=> Naringenin 7-O-beta-D-glucoside. Naringenin 7-O-beta-D-glucoside + H2O <=> Naringenin + beta-D-Glucose (R13081, EC 3.2.1.21). Catalysed by beta-glucosidase: AFL94_02255.
- Tyramine <=> 4-Hydroxyphenylacetaldehyde. Tyramine + H2O + Oxygen <=> 4-Hydroxyphenylacetaldehyde + Ammonia + Hydrogen peroxide (R02382, EC 1.4.3.21). Catalysed by primary-amine oxidase: AFL94_13410.
- L-2,4-Diaminobutanoate <=> 1,3-Diaminopropane. L-2,4-Diaminobutanoate <=> 1,3-Diaminopropane + CO2 (R07650, EC 4.1.1.86). Catalysed by L-2,4-diaminobutyrate decarboxylase: AFL94_04425.
- 1,3-Diaminopropane <=> 3-Aminopropanal. 1,3-Diaminopropane + Oxygen + H2O <=> 3-Aminopropanal + Ammonia + Hydrogen peroxide (R03139, EC 1.4.3.21). Catalysed by primary-amine oxidase: AFL94_13410.
- (S)-4-Hydroxymandelonitrile <=> Dhurrin. Dhurrin + H2O <=> (S)-4-Hydroxymandelonitrile + beta-D-Glucose (R10035, EC 3.2.1.21). Catalysed by beta-glucosidase: AFL94_02255.
- Galactosylceramide <=> GM4. Galactosylceramide + N-Acetylneuraminate <=> GM4 + H2O (R04018, EC 3.2.1.18). Catalysed by sialidase-1: AFL94_13940.
- Reduced FMN <=> FMN. Reduced FMN + NADP+ <=> FMN + NADPH + H+ (R05706, EC 1.5.1.38). Catalysed by FMN reductase: AFL94_02950.
- 2-Hydroxyhepta-2,4-dienedioate <=> 2,4-Dihydroxyhept-2-enedioate. 2-Hydroxyhepta-2,4-dienedioate + H2O <=> 2,4-Dihydroxyhept-2-enedioate (R06897, EC 4.2.1.-). Catalysed by 2-oxo-hept-3-ene-1,7-dioate hydratase: AFL94_02955.
- 2-Oxohept-3-enedioate <=> 2,4-Dihydroxyhept-2-enedioate. 2-Oxohept-3-enedioate + H2O <=> 2,4-Dihydroxyhept-2-enedioate (R04132, EC 4.2.1.-). Catalysed by 2-oxo-hept-3-ene-1,7-dioate hydratase: AFL94_02955.
- Trimethylamine <=> Trimethylamine N-oxide. Trimethylamine + NADPH + H+ + Oxygen <=> Trimethylamine N-oxide + NADP+ + H2O (R05623, EC 1.14.13.148). Catalysed by trimethylamine monooxygenase: AFL94_13965.
- Dopamine <=> 3,4-Dihydroxyphenylacetaldehyde. Dopamine + H2O + Oxygen <=> 3,4-Dihydroxyphenylacetaldehyde + Ammonia + Hydrogen peroxide (R04300, EC 1.4.3.21). Catalysed by primary-amine oxidase: AFL94_13410.
- 5-Oxoproline <=> L-Glutamate. ATP + 5-Oxoproline + 2 H2O <=> ADP + Orthophosphate + L-Glutamate (R00251, EC 3.5.2.9). Catalysed by 5-oxoprolinase (ATP-hydrolysing) subunit A: AFL94_03090.
- Propanoate <=> Propanoyl-CoA. ATP + Propanoate + CoA <=> ADP + Orthophosphate + Propanoyl-CoA (R00920, EC 6.2.1.13). Catalysed by acetate---CoA ligase (ADP-forming): AFL94_15420.
- Propanoate <=> Propanoyl-CoA. ATP + Propanoate + CoA <=> AMP + Diphosphate + Propanoyl-CoA (R00925, EC 6.2.1.1, 6.2.1.17). Catalysed by acetyl-CoA synthetase: AFL94_01315, AFL94_07480, AFL94_07485, AFL94_12845; propionyl-CoA synthetase: prpE (AFL94_05555).
- D-Tagatose 6-phosphate <=> D-Tagatose 1,6-bisphosphate. D-Tagatose 6-phosphate + ATP <=> D-Tagatose 1,6-bisphosphate + ADP (R03236, EC 2.7.1.11). Catalysed by ATP-dependent phosphofructokinase / diphosphate-dependent phosphofructokinase: AFL94_12230.
- myo-Inositol 4-phosphate <=> myo-Inositol. myo-Inositol 4-phosphate + H2O <=> myo-Inositol + Orthophosphate (R01186, EC 3.1.3.25). Catalysed by myo-inositol-1(or 4)-monophosphatase: AFL94_02795, AFL94_04020.
- Agmatine <=> N-Carbamoylputrescine. Agmatine + H2O <=> N-Carbamoylputrescine + Ammonia (R01416, EC 3.5.3.12). Catalysed by agmatine deiminase: AFL94_14970.
- N-Carbamoylputrescine <=> Putrescine. N-Carbamoylputrescine + H2O <=> Putrescine + CO2 + Ammonia (R01152, EC 3.5.1.53). Catalysed by N-carbamoylputrescine amidase: AFL94_14975.
- Putrescine <=> 4-Aminobutyraldehyde. Putrescine + Oxygen + H2O <=> 4-Aminobutyraldehyde + Ammonia + Hydrogen peroxide (R01151, EC 1.4.3.10). Catalysed by putrescine oxidase: AFL94_14185.
- 4-Aminobutyraldehyde <=> 4-Aminobutanoate. 4-Aminobutyraldehyde + NADP+ + H2O <=> 4-Aminobutanoate + NADPH + H+ (R01986, EC 1.2.1.3). Catalysed by aldehyde dehydrogenase (NAD+): AFL94_00265, AFL94_15395, AFL94_15830.
- 4-Aminobutyraldehyde <=> 4-Aminobutanoate. 4-Aminobutyraldehyde + NAD+ + H2O <=> 4-Aminobutanoate + NADH + H+ (R02549, EC 1.2.1.3). Catalysed by aldehyde dehydrogenase (NAD+): AFL94_00265, AFL94_15395, AFL94_15830.
- N-Methylputrescine <=> 1-Methylpyrrolinium. N-Methylputrescine + Oxygen + H+ <=> 1-Methylpyrrolinium + Hydrogen peroxide + Ammonia (R04027, EC 1.4.3.21). Catalysed by primary-amine oxidase: AFL94_13410.
- 3,4-Dihydroxymandelaldehyde <=> 3,4-Dihydroxyphenylethyleneglycol. 3,4-Dihydroxyphenylethyleneglycol + NAD+ <=> 3,4-Dihydroxymandelaldehyde + NADH + H+ (R04880, EC 1.1.1.1). Catalysed by alcohol dehydrogenase, propanol-preferring: AFL94_00675.
- Creatine <=> Sarcosine. Creatine + H2O <=> Sarcosine + Urea (R01566, EC 3.5.3.3). Catalysed by creatinase: AFL94_16215.
- Creatinine <=> Creatine. Creatinine + H2O <=> Creatine (R01884, EC 3.5.2.10). Catalysed by creatinine amidohydrolase: AFL94_16205.
- N-Methylhydantoin <=> N-Carbamoylsarcosine. ATP + N-Methylhydantoin + 2 H2O <=> ADP + Orthophosphate + N-Carbamoylsarcosine (R03187, EC 3.5.2.14). Catalysed by N-methylhydantoinase A: AFL94_15655; N-methylhydantoinase B: AFL94_15660.
- L-Glutamate 5-semialdehyde <=> L-Glutamate. L-Glutamate 5-semialdehyde + NAD+ + H2O <=> L-Glutamate + NADH + H+ (R00245, EC 1.2.1.88). Catalysed by RHH-type transcriptional regulator, proline utilization regulon repressor / proline dehydrogenase / delta 1-pyrroline-5-carboxylate dehydrogenase: AFL94_13845.
- sn-Glycerol 3-phosphate <=> Glycerol. sn-Glycerol 3-phosphate + H2O <=> Glycerol + Orthophosphate (R00841, EC 3.1.3.21). Catalysed by glycerol-1-phosphatase: AFL94_05480.
- sn-Glycerol 3-phosphate <=> Glycerone phosphate. sn-Glycerol 3-phosphate + NAD+ <=> Glycerone phosphate + NADH + H+ (R00842, EC 1.1.1.94). Catalysed by glycerol-3-phosphate dehydrogenase (NAD(P)+): AFL94_07295.
- sn-Glycerol 3-phosphate <=> Glycerone phosphate. sn-Glycerol 3-phosphate + NADP+ <=> Glycerone phosphate + NADPH + H+ (R00844, EC 1.1.1.94). Catalysed by glycerol-3-phosphate dehydrogenase (NAD(P)+): AFL94_07295.
- sn-Glycerol 3-phosphate <=> Glycerol. ATP + Glycerol <=> ADP + sn-Glycerol 3-phosphate (R00847, EC 2.7.1.30). Catalysed by glycerol kinase: glpK (AFL94_08550).
- sn-Glycerol 3-phosphate <=> Glycerone phosphate. sn-Glycerol 3-phosphate + FAD <=> Glycerone phosphate + FADH2 (R00848, EC 1.1.5.3). Catalysed by glycerol-3-phosphate dehydrogenase: AFL94_08560.
- 1,2-Diacyl-sn-glycerol <=> Phosphatidate. ATP + 1,2-Diacyl-sn-glycerol <=> ADP + Phosphatidate (R02240, EC 2.7.1.107). Catalysed by diacylglycerol kinase (ATP): AFL94_00315, AFL94_11130, AFL94_17330.
- 1,2-Diacyl-sn-glycerol <=> 1,2-Diacyl-3-alpha-D-glucosyl-sn-glycerol. UDP-glucose + 1,2-Diacyl-sn-glycerol <=> UDP + 1,2-Diacyl-3-alpha-D-glucosyl-sn-glycerol (R10850, EC 2.4.1.337). Catalysed by 1,2-diacylglycerol 3-alpha-glucosyltransferase: AFL94_04455.
- N-Acetyl-D-glucosamine 6-phosphate <=> D-Glucosamine 6-phosphate. N-Acetyl-D-glucosamine 6-phosphate + H2O <=> D-Glucosamine 6-phosphate + Acetate (R02059, EC 3.5.1.25). Catalysed by N-acetylglucosamine-6-phosphate deacetylase: AFL94_06025.
- N-Acetyl-D-glucosamine 6-phosphate <=> N-Acetyl-D-mannosamine 6-phosphate (R02087, EC 5.1.3.9). Catalysed by N-acylglucosamine-6-phosphate 2-epimerase: AFL94_16240.
- cis-4-Hydroxy-D-proline <=> 1-Pyrroline-4-hydroxy-2-carboxylate. cis-4-Hydroxy-D-proline + Oxygen <=> 1-Pyrroline-4-hydroxy-2-carboxylate + Hydrogen peroxide (R04221, EC 1.4.3.3). Catalysed by D-amino-acid oxidase: AFL94_09990.
- CDP-diacylglycerol <=> Phosphatidylglycerophosphate. CDP-diacylglycerol + sn-Glycerol 3-phosphate <=> CMP + Phosphatidylglycerophosphate (R01801, EC 2.7.8.5). Catalysed by CDP-diacylglycerol---glycerol-3-phosphate 3-phosphatidyltransferase: AFL94_05200.
- Cardiolipin <=> Phosphatidylglycerol. 2 Phosphatidylglycerol <=> Cardiolipin + Glycerol (R07390, EC 2.7.8.-). Catalysed by cardiolipin synthase A/B: AFL94_13060.
- D-Glucose 6-phosphate <=> D-Glucose. ATP + D-Glucose <=> ADP + D-Glucose 6-phosphate (R00299, EC 2.7.1.2). Catalysed by glucokinase: AFL94_04230, AFL94_16245, AFL94_16760.
- D-Glucose 6-phosphate <=> D-Fructose 6-phosphate (R00771, EC 5.3.1.9). Catalysed by glucose-6-phosphate isomerase: AFL94_09970.
- D-Glucose 6-phosphate <=> 1D-myo-Inositol 3-phosphate (R07324, EC 5.5.1.4). Catalysed by myo-inositol-1-phosphate synthase: AFL94_17680.
- D-Ornithine <=> 5-Amino-2-oxopentanoic acid. D-Ornithine + H2O + Oxygen <=> 5-Amino-2-oxopentanoic acid + Ammonia + Hydrogen peroxide (R02457, EC 1.4.3.3). Catalysed by D-amino-acid oxidase: AFL94_09990.
- D-Ornithine <=> D-Arginine. D-Arginine + H2O <=> D-Ornithine + Urea (R02458, EC 3.5.3.10). Catalysed by guanidinobutyrase / D-arginase: AFL94_02780.
- Glutathione <=> Cys-Gly. Glutathione + H2O <=> Cys-Gly + L-Glutamate (R00494, EC 3.4.19.13). Catalysed by gamma-glutamyltranspeptidase / glutathione hydrolase: AFL94_01350.
- Cys-Gly <=> Glycine + L-Cysteine. Cys-Gly + H2O <=> L-Cysteine + Glycine (R00899, EC 3.4.11.1, 3.4.11.2). Catalysed by leucyl aminopeptidase: AFL94_10735; aminopeptidase N: AFL94_08055, AFL94_09800.
- Glutathione <=> (5-L-Glutamyl)-L-amino acid. Glutathione + L-Amino acid <=> Cys-Gly + (5-L-Glutamyl)-L-amino acid (R01262, EC 2.3.2.2). Catalysed by gamma-glutamyltranspeptidase / glutathione hydrolase: AFL94_01350.
- R-S-Glutathione <=> R-S-Cysteinylglycine. R-S-Glutathione + H2O <=> R-S-Cysteinylglycine + L-Glutamate (R03916, EC 2.3.2.2). Catalysed by gamma-glutamyltranspeptidase / glutathione hydrolase: AFL94_01350.
- R-S-Cysteinylglycine <=> S-Substituted L-cysteine. R-S-Cysteinylglycine + H2O <=> S-Substituted L-cysteine + Glycine (R04951, EC 3.4.11.1, 3.4.11.2). Catalysed by leucyl aminopeptidase: AFL94_10735; aminopeptidase N: AFL94_08055, AFL94_09800.
- Nitroalkane <=> Nitrite. Ethylnitronate + Oxygen + Reduced FMN <=> Acetaldehyde + Nitrite + FMN + H2O (R00025, EC 1.13.12.16). Catalysed by nitronate monooxygenase: AFL94_00435.
- Peptide <=> L-Proline. Peptide + H2O <=> L-Proline + Peptide (R00135, EC 3.4.11.5). Catalysed by proline iminopeptidase: AFL94_08125.
- ITP <=> IMP. ITP + H2O <=> IMP + Diphosphate (R00720, EC 3.6.1.66). Catalysed by XTP/dITP diphosphohydrolase: AFL94_06155, AFL94_06350.
- ITP <=> IDP. ATP + IDP <=> ADP + ITP (R00722, EC 2.7.4.6). Catalysed by nucleoside-diphosphate kinase: AFL94_09600.
- Ethanol <=> Acetaldehyde. Ethanol + NAD+ <=> Acetaldehyde + NADH + H+ (R00754, EC 1.1.1.1). Catalysed by alcohol dehydrogenase, propanol-preferring: AFL94_00675.
- Dolichyl phosphate D-mannose <=> GDP-mannose + Dolichyl phosphate. GDP-mannose + Dolichyl phosphate <=> GDP + Dolichyl phosphate D-mannose (R01009, EC 2.4.1.83). Catalysed by dolichol-phosphate mannosyltransferase: AFL94_08275.
- D-Ribose <=> D-Ribose 5-phosphate. ATP + D-Ribose <=> ADP + D-Ribose 5-phosphate (R01051, EC 2.7.1.15). Catalysed by ribokinase: AFL94_14055.
- Butanal <=> Butanoyl-CoA. Butanal + CoA + NAD+ <=> Butanoyl-CoA + NADH + H+ (R01172, EC 1.2.1.10). Catalysed by acetaldehyde dehydrogenase: AFL94_16315.
- O-Acetyl-L-homoserine <=> L-Homocysteine. O-Acetyl-L-homoserine + Hydrogen sulfide <=> L-Homocysteine + Acetate (R01287, EC 2.5.1.49). Catalysed by O-acetylhomoserine (thiol)-lyase: AFL94_01280, AFL94_03205, AFL94_04295.
- Deoxycytidine <=> dCMP. dCMP + H2O <=> Deoxycytidine + Orthophosphate (R01664, EC 3.1.3.5). Catalysed by 5'-nucleotidase: AFL94_01425; 5'-nucleotidase: AFL94_01000.
- (R)-S-Lactoylglutathione <=> (R)-Lactate. (R)-S-Lactoylglutathione + H2O <=> Glutathione + (R)-Lactate (R01736, EC 3.1.2.6). Catalysed by hydroxyacylglutathione hydrolase: AFL94_00730.
- O-Acetyl-L-homoserine <=> L-Homoserine. Acetyl-CoA + L-Homoserine <=> CoA + O-Acetyl-L-homoserine (R01776, EC 2.3.1.31). Catalysed by homoserine O-acetyltransferase/O-succinyltransferase: AFL94_04300.
- Quinate <=> 3-Dehydroquinate. Quinate + NAD+ <=> 3-Dehydroquinate + NADH + H+ (R01872, EC 1.1.1.24). Catalysed by quinate/shikimate dehydrogenase (NAD+): AFL94_05075, AFL94_14405.
- O-Acetyl-L-homoserine <=> L-Homocysteine. O-Acetyl-L-homoserine + Thiosulfate + Thioredoxin + H+ <=> L-Homocysteine + Sulfite + Thioredoxin disulfide + Acetate (R02026). Catalysed by cystathionine gamma-synthase: AFL94_02405, AFL94_03210, AFL94_12365; O-acetylhomoserine (thiol)-lyase: AFL94_01280, AFL94_03205, AFL94_04295.
- Imidazole-4-acetaldehyde <=> Imidazole-4-acetate. Imidazole-4-acetaldehyde + NAD+ + H2O <=> Imidazole-4-acetate + NADH + H+ (R04065, EC 1.2.1.3). Catalysed by aldehyde dehydrogenase (NAD+): AFL94_00265, AFL94_15395, AFL94_15830.
- Nicotinamide-beta-riboside <=> Nicotinamide. Nicotinamide-beta-riboside + Orthophosphate <=> Nicotinamide + alpha-D-Ribose 1-phosphate (R02294, EC 2.4.2.1). Catalysed by purine-nucleoside phosphorylase: AFL94_03880.
- Nicotinamide-beta-riboside <=> Nicotinamide D-ribonucleotide. Nicotinamide D-ribonucleotide + H2O <=> Nicotinamide-beta-riboside + Orthophosphate (R02323, EC 3.1.3.5). Catalysed by 5'-nucleotidase: AFL94_01425; 5'-nucleotidase: AFL94_01000.
- Nicotinamide D-ribonucleotide <=> NAD+. NAD+ + H2O <=> AMP + Nicotinamide D-ribonucleotide (R00103, EC 3.6.1.22). Catalysed by NAD+ diphosphatase: AFL94_11220.
- Nicotinamide D-ribonucleotide <=> NAD+. ATP + Nicotinamide D-ribonucleotide <=> Diphosphate + NAD+ (R00137, EC 2.7.7.18). Catalysed by nicotinate-nucleotide adenylyltransferase: AFL94_09530.
- Nicotinamide D-ribonucleotide <=> Nicotinate D-ribonucleotide. Nicotinamide D-ribonucleotide + H2O <=> Nicotinate D-ribonucleotide + Ammonia (R02322, EC 3.5.1.42). Catalysed by nicotinamide-nucleotide amidase: AFL94_05205.
- 2-Dehydro-3-deoxy-L-rhamnonate <=> 2,4-Diketo-3-deoxy-L-fuconate. 2-Dehydro-3-deoxy-L-rhamnonate + NAD+ <=> 2,4-Diketo-3-deoxy-L-fuconate + NADH + H+ (R11339, EC 1.1.1.401). Catalysed by 2-dehydro-3-deoxy-L-rhamnonate dehydrogenase (NAD+): AFL94_05110.
- Deoxycytidine <=> Deoxyuridine. Deoxycytidine + H2O <=> Deoxyuridine + Ammonia (R02485, EC 3.5.4.5). Catalysed by cytidine deaminase: AFL94_03465.
- Deoxyuridine <=> dUMP. ATP + Deoxyuridine <=> ADP + dUMP (R02099, EC 2.7.1.21). Catalysed by thymidine kinase: AFL94_01115.
- Deoxyuridine <=> dUMP. dUMP + H2O <=> Deoxyuridine + Orthophosphate (R02102, EC 3.1.3.5). Catalysed by 5'-nucleotidase: AFL94_01425; 5'-nucleotidase: AFL94_01000.
- Deoxyuridine <=> Uracil. Deoxyuridine + Orthophosphate <=> Uracil + 2-Deoxy-D-ribose 1-phosphate (R02484, EC 2.4.2.4, 2.4.2.1). Catalysed by thymidine phosphorylase: AFL94_03470; purine-nucleoside phosphorylase: AFL94_03880.
- beta-D-Fructose 6-phosphate <=> alpha-D-Glucose 6-phosphate. alpha-D-Glucose 6-phosphate <=> beta-D-Fructose 6-phosphate (R02740, EC 5.3.1.9). Catalysed by glucose-6-phosphate isomerase: AFL94_09970.
- 2-Deoxy-D-ribose 5-phosphate <=> D-Glyceraldehyde 3-phosphate. 2-Deoxy-D-ribose 5-phosphate <=> D-Glyceraldehyde 3-phosphate + Acetaldehyde (R01066, EC 4.1.2.4). Catalysed by deoxyribose-phosphate aldolase: AFL94_03870.
- 2-Deoxy-D-ribose 5-phosphate <=> Deoxyribose. 2-Deoxy-D-ribose 5-phosphate + ADP <=> Deoxyribose + ATP (R02750, EC 2.7.1.15). Catalysed by ribokinase: AFL94_14055.
- 3-Oxoacyl-[acyl-carrier protein] <=> (3R)-3-Hydroxyacyl-[acyl-carrier protein]. (3R)-3-Hydroxyacyl-[acyl-carrier protein] + NADP+ <=> 3-Oxoacyl-[acyl-carrier protein] + NADPH + H+ (R02767, EC 1.1.1.100). Catalysed by 3-oxoacyl-[acyl-carrier protein] reductase: fabG, AFL94_07985, AFL94_08110, AFL94_16415.
- UDP-N-acetylmuramoyl-L-alanine <=> UDP-N-acetylmuramoyl-L-alanyl-D-glutamate. ATP + UDP-N-acetylmuramoyl-L-alanine + D-Glutamate <=> ADP + Orthophosphate + UDP-N-acetylmuramoyl-L-alanyl-D-glutamate (R02783, EC 6.3.2.9). Catalysed by UDP-N-acetylmuramoylalanine--D-glutamate ligase: murD (AFL94_10895).
- UDP-N-acetylmuramoyl-L-alanyl-gamma-D-glutamyl-L-lysine <=> UDPMurNAc(oyl-L-Ala-D-gamma-Glu-L-Lys-D-Ala-D-Ala). ATP + UDP-N-acetylmuramoyl-L-alanyl-gamma-D-glutamyl-L-lysine + D-Alanyl-D-alanine <=> ADP + Orthophosphate + UDPMurNAc(oyl-L-Ala-D-gamma-Glu-L-Lys-D-Ala-D-Ala) (R04573, EC 6.3.2.10). Catalysed by UDP-N-acetylmuramoyl-tripeptide--D-alanyl-D-alanine ligase: AFL94_10905.
- UDPMurNAc(oyl-L-Ala-D-gamma-Glu-L-Lys-D-Ala-D-Ala) <=> MurAc(oyl-L-Ala-D-gamma-Glu-L-Lys-D-Ala-D-Ala)-diphospho-undecaprenol. UDPMurNAc(oyl-L-Ala-D-gamma-Glu-L-Lys-D-Ala-D-Ala) + di-trans,poly-cis-Undecaprenyl phosphate <=> UMP + MurAc(oyl-L-Ala-D-gamma-Glu-L-Lys-D-Ala-D-Ala)-diphospho-undecaprenol (R05629, EC 2.7.8.13). Catalysed by phospho-N-acetylmuramoyl-pentapeptide-transferase: AFL94_10900.
- MurAc(oyl-L-Ala-D-gamma-Glu-L-Lys-D-Ala-D-Ala)-diphospho-undecaprenol <=> Undecaprenyl-diphospho-N-acetylmuramoyl-(N-acetylglucosamine)-L-alanyl-gamma-D-glutamyl-L-lysyl-D-alanyl-D-alanine. MurAc(oyl-L-Ala-D-gamma-Glu-L-Lys-D-Ala-D-Ala)-diphospho-undecaprenol + UDP-N-acetyl-alpha-D-glucosamine <=> Undecaprenyl-diphospho-N-acetylmuramoyl-(N-acetylglucosamine)-L-alanyl-gamma-D-glutamyl-L-lysyl-D-alanyl-D-alanine + UDP (R05662, EC 2.4.1.227). Catalysed by UDP-N-acetylglucosamine--N-acetylmuramyl-(pentapeptide) pyrophosphoryl-undecaprenol N-acetylglucosamine transferase: AFL94_10885.
- XTP <=> Xanthosine 5'-phosphate. XTP + H2O <=> Xanthosine 5'-phosphate + Diphosphate (R02720, EC 3.6.1.66). Catalysed by XTP/dITP diphosphohydrolase: AFL94_06155, AFL94_06350.
- Pantetheine <=> Pantetheine 4'-phosphate. ATP + Pantetheine <=> ADP + Pantetheine 4'-phosphate (R02971, EC 2.7.1.33). Catalysed by type I pantothenate kinase: AFL94_11885.
- UDP-N-acetylmuramoyl-L-alanine <=> UDP-N-acetylmuramate. ATP + UDP-N-acetylmuramate + L-Alanine <=> ADP + Orthophosphate + UDP-N-acetylmuramoyl-L-alanine (R03193, EC 6.3.2.8). Catalysed by UDP-N-acetylmuramate--alanine ligase: AFL94_10880.
- O-Acetyl-L-homoserine <=> L-Cystathionine. O-Acetyl-L-homoserine + L-Cysteine <=> L-Cystathionine + Acetate (R03217, EC 2.5.1.48). Catalysed by cystathionine gamma-synthase: AFL94_02405, AFL94_03210, AFL94_12365.
- 4-Trimethylammoniobutanal <=> 4-Trimethylammoniobutanoate. 4-Trimethylammoniobutanal + NAD+ + H2O <=> 4-Trimethylammoniobutanoate + NADH + H+ (R03283, EC 1.2.1.3). Catalysed by aldehyde dehydrogenase (NAD+): AFL94_00265, AFL94_15395, AFL94_15830.
- 2-Carboxy-2,5-dihydro-5-oxofuran-2-acetate <=> 3-Carboxy-cis,cis-muconate (R03307, EC 5.5.1.2). Catalysed by 3-carboxy-cis,cis-muconate cycloisomerase: AFL94_01965.
- 3-Carboxy-cis,cis-muconate <=> 3,4-Dihydroxybenzoate. 3,4-Dihydroxybenzoate + Oxygen <=> 3-Carboxy-cis,cis-muconate (R01631, EC 1.13.11.3). Catalysed by protocatechuate 3,4-dioxygenase, alpha subunit: AFL94_01970; protocatechuate 3,4-dioxygenase, beta subunit: AFL94_01975.
- 2-Carboxy-2,5-dihydro-5-oxofuran-2-acetate <=> 2-Oxo-2,3-dihydrofuran-5-acetate. 2-Carboxy-2,5-dihydro-5-oxofuran-2-acetate <=> 2-Oxo-2,3-dihydrofuran-5-acetate + CO2 (R03470, EC 4.1.1.44). Catalysed by 4-carboxymuconolactone decarboxylase: AFL94_01955.
- Carbamate <=> Carbamoyl phosphate. ATP + Carbamate <=> ADP + Carbamoyl phosphate (R01395, EC 6.3.5.5). Catalysed by carbamoyl-phosphate synthase large subunit: carB; carbamoyl-phosphate synthase small subunit: AFL94_08620.
- D-Allose 6-phosphate <=> D-Allulose 6-phosphate (R09030, EC 5.3.1.6). Catalysed by ribose 5-phosphate isomerase B: AFL94_09795.
- L-Selenocysteine <=> L-Alanine + Hydrogen selenide. L-Selenocysteine + Reduced acceptor <=> Hydrogen selenide + L-Alanine + Acceptor (R03599, EC 4.4.1.16). Catalysed by cysteine desulfurase / selenocysteine lyase: AFL94_03830.
- Aminoacetone <=> Methylglyoxal. Aminoacetone + H2O + Oxygen <=> Methylglyoxal + Ammonia + Hydrogen peroxide (R02529, EC 1.4.3.21). Catalysed by primary-amine oxidase: AFL94_13410.
- Phylloquinone <=> Phylloquinol. Phylloquinone + NADH + H+ <=> Phylloquinol + NAD+ (R03816, EC 1.6.5.2). Catalysed by NAD(P)H dehydrogenase (quinone): AFL94_01370.
- Glutaminyl-tRNA <=> L-Glutamyl-tRNA(Gln). Glutaminyl-tRNA + L-Glutamate + Orthophosphate + ADP <=> L-Glutamyl-tRNA(Gln) + L-Glutamine + ATP + H2O (R03905, EC 6.3.5.7). Catalysed by aspartyl-tRNA(Asn)/glutamyl-tRNA(Gln) amidotransferase subunit A: AFL94_04080; aspartyl-tRNA(Asn)/glutamyl-tRNA(Gln) amidotransferase subunit B: AFL94_04085; aspartyl-tRNA(Asn)/glutamyl-tRNA(Gln) amidotransferase subunit C: AFL94_04075.
- 2-Hydroxyglutarate <=> 2-Hydroxyglutaryl-CoA. Acetyl-CoA + 2-Hydroxyglutarate <=> Acetate + 2-Hydroxyglutaryl-CoA (R04000, EC 2.8.3.12). Catalysed by glutaconate CoA-transferase, subunit A: AFL94_16375.
- 2-Methylbut-2-enoyl-CoA <=> (S)-2-Methylbutanoyl-CoA. (S)-2-Methylbutanoyl-CoA + Acceptor <=> 2-Methylbut-2-enoyl-CoA + Reduced acceptor (R03172, EC 1.3.8.5). Catalysed by short-chain 2-methylacyl-CoA dehydrogenase: AFL94_04615.
- GM3 <=> Lactosylceramide. Lactosylceramide + N-Acetylneuraminate <=> GM3 + H2O (R03491, EC 3.2.1.18). Catalysed by sialidase-1: AFL94_13940.
- Cortolone <=> Tetrahydrocortisone. Cortolone + NAD+ <=> Tetrahydrocortisone + NADH + H+ (R04831, EC 1.1.1.53). Catalysed by 3alpha(or 20beta)-hydroxysteroid dehydrogenase: AFL94_13305.
- Cortol <=> Urocortisol. Cortol + NAD+ <=> Urocortisol + NADH + H+ (R04834, EC 1.1.1.53). Catalysed by 3alpha(or 20beta)-hydroxysteroid dehydrogenase: AFL94_13305.
- Pregnanediol <=> Pregnanolone. Pregnanediol + NAD+ <=> Pregnanolone + NADH + H+ (R04847, EC 1.1.1.53). Catalysed by 3alpha(or 20beta)-hydroxysteroid dehydrogenase: AFL94_13305.
- 3-(3-Hydroxyphenyl)propanoic acid <=> 3-(2,3-Dihydroxyphenyl)propanoate. 3-(3-Hydroxyphenyl)propanoic acid + Oxygen + NADH + H+ <=> 3-(2,3-Dihydroxyphenyl)propanoate + H2O + NAD+ (R06786, EC 1.14.13.127). Catalysed by 3-(3-hydroxy-phenyl)propionate hydroxylase: AFL94_17525.
- Phenylpropanoate <=> cis-3-(Carboxy-ethyl)-3,5-cyclo-hexadiene-1,2-diol. Phenylpropanoate + Oxygen + NADH + H+ <=> cis-3-(Carboxy-ethyl)-3,5-cyclo-hexadiene-1,2-diol + NAD+ (R06782, EC 1.14.12.19). Catalysed by 3-phenylpropionate/trans-cinnamate dioxygenase ferredoxin reductase component: AFL94_13935, AFL94_14240, AFL94_15820.
- 5-Hydroxyindoleacetaldehyde <=> 5-Hydroxyindoleacetate. 5-Hydroxyindoleacetaldehyde + NAD+ + H2O <=> 5-Hydroxyindoleacetate + H+ + NADH (R04903, EC 1.2.1.3). Catalysed by aldehyde dehydrogenase (NAD+): AFL94_00265, AFL94_15395, AFL94_15830.
- L-Selenocysteine <=> L-Selenocystathionine. O-Phosphorylhomoserine + L-Selenocysteine <=> L-Selenocystathionine + Orthophosphate (R04944, EC 2.5.1.48). Catalysed by cystathionine gamma-synthase: AFL94_02405, AFL94_03210, AFL94_12365.
- L-Selenocystathionine <=> Selenohomocysteine. L-Selenocystathionine + H2O <=> Selenohomocysteine + Ammonia + Pyruvate (R04941, EC 4.4.1.13). Catalysed by cysteine-S-conjugate beta-lyase: AFL94_03775.
- Selenohomocysteine <=> L-Selenomethionine. Selenohomocysteine + 5-Methyltetrahydropteroyltri-L-glutamate <=> L-Selenomethionine + Tetrahydropteroyltri-L-glutamate (R09365, EC 2.1.1.14). Catalysed by 5-methyltetrahydropteroyltriglutamate--homocysteine methyltransferase: AFL94_03190.
- L-Selenomethionine <=> Selenomethionyl-tRNA(Met). ATP + L-Selenomethionine + tRNA(Met) <=> AMP + Diphosphate + Selenomethionyl-tRNA(Met) (R04773, EC 6.1.1.10). Catalysed by methionyl-tRNA synthetase: AFL94_07195.
- L-Selenocysteine <=> L-Selenocystathionine. O-Succinyl-L-homoserine + L-Selenocysteine <=> L-Selenocystathionine + Succinate (R04946, EC 2.5.1.48). Catalysed by cystathionine gamma-synthase: AFL94_02405, AFL94_03210, AFL94_12365.
- trans-3-Chloroacrylic acid <=> trans-3-Chloroallyl aldehyde. trans-3-Chloroallyl aldehyde + H2O <=> trans-3-Chloroacrylic acid + 2 H+ (R05237, EC 1.2.1.3). Catalysed by aldehyde dehydrogenase (NAD+): AFL94_00265, AFL94_15395, AFL94_15830.
- trans-3-Chloroallyl aldehyde <=> trans-3-Chloro-2-propene-1-ol. trans-3-Chloro-2-propene-1-ol + NAD+ <=> trans-3-Chloroallyl aldehyde + NADH + H+ (R05233, EC 1.1.1.1). Catalysed by alcohol dehydrogenase, propanol-preferring: AFL94_00675.
- cis-3-Chloroacrylic acid <=> cis-3-Chloroallyl aldehyde. cis-3-Chloroallyl aldehyde + H2O <=> cis-3-Chloroacrylic acid + 2 H+ (R05238, EC 1.2.1.3). Catalysed by aldehyde dehydrogenase (NAD+): AFL94_00265, AFL94_15395, AFL94_15830.
- cis-3-Chloroallyl aldehyde <=> cis-3-Chloro-2-propene-1-ol. cis-3-Chloro-2-propene-1-ol + NAD+ <=> cis-3-Chloroallyl aldehyde + NADH + H+ (R05234, EC 1.1.1.1). Catalysed by alcohol dehydrogenase, propanol-preferring: AFL94_00675.
- Chloroacetic acid <=> Chloroacetaldehyde. Chloroacetaldehyde + NAD+ + H2O <=> Chloroacetic acid + NADH + H+ (R05286, EC 1.2.1.3). Catalysed by aldehyde dehydrogenase (NAD+): AFL94_00265, AFL94_15395, AFL94_15830.
- cis-2-Chloro-4-carboxymethylenebut-2-en-1,4-olide <=> 2-Chloromaleylacetate. cis-2-Chloro-4-carboxymethylenebut-2-en-1,4-olide + H2O <=> 2-Chloromaleylacetate (R05511, EC 3.1.1.45). Catalysed by carboxymethylenebutenolidase: AFL94_00180.
- 4-Chlorocatechol <=> 5-Chloro-2-hydroxymuconic semialdehyde. 4-Chlorocatechol + Oxygen <=> 5-Chloro-2-hydroxymuconic semialdehyde (R05406, EC 1.13.11.2). Catalysed by catechol 2,3-dioxygenase: AFL94_07490.
- L-Allothreonine <=> Glycine. L-Allothreonine <=> Glycine + Acetaldehyde (R06171, EC 4.1.2.48). Catalysed by threonine aldolase: AFL94_10485.
- (R)-Lipoate <=> Lipoyl-AMP. ATP + (R)-Lipoate <=> Diphosphate + Lipoyl-AMP (R07770, EC 6.3.1.20). Catalysed by lipoate---protein ligase: AFL94_08045.
- 4-Fluoromuconolactone <=> 2-Maleylacetate. 4-Fluoromuconolactone + H2O <=> 2-Maleylacetate + Hydrofluoric acid (R08121, EC 3.1.1.45). Catalysed by carboxymethylenebutenolidase: AFL94_00180.
- 1D-chiro-Inositol <=> 1-Keto-D-chiro-inositol. 1D-chiro-Inositol + NAD+ <=> 1-Keto-D-chiro-inositol + NADH + H+ (R09951, EC 1.1.1.369). Catalysed by myo-inositol 2-dehydrogenase / D-chiro-inositol 1-dehydrogenase: AFL94_16805, AFL94_16835, AFL94_16900.
- Linamarin <=> Acetone cyanohydrin. Linamarin + H2O <=> Acetone cyanohydrin + beta-D-Glucose (R10040, EC 3.2.1.21). Catalysed by beta-glucosidase: AFL94_02255.
- Nitroalkane <=> Nitrite. Nitroalkane + H2O + Oxygen <=> Aldehyde + Nitrite + Hydrogen peroxide (R10388, EC 1.7.3.1). Catalysed by nitroalkane oxidase: AFL94_04845.
- Nitroalkane <=> Nitrite. Nitroalkane + H2O + Oxygen <=> Ketone + Nitrite + Hydrogen peroxide (R10389, EC 1.7.3.1). Catalysed by nitroalkane oxidase: AFL94_04845.
- (S)-2-Aminobutanoate <=> 2-Oxobutanoate. (S)-2-Aminobutanoate + 2-Oxoglutarate <=> 2-Oxobutanoate + L-Glutamate (R10991, EC 2.6.1.42). Catalysed by branched-chain amino acid aminotransferase: AFL94_07215.
- (R)-Lipoate <=> Enzyme N6-(lipoyl)lysine. ATP + (R)-Lipoate + [Lipoyl-carrier protein]-L-lysine <=> Protein N6-(lipoyl)lysine + AMP + Diphosphate (R11143, EC 6.3.1.20). Catalysed by lipoate---protein ligase: AFL94_08045.
- (R)-Lipoate <=> Lipoylprotein. ATP + (R)-Lipoate + Glycine cleavage system H <=> Lipoylprotein + AMP + Diphosphate (R12433, EC 6.3.1.20). Catalysed by lipoate---protein ligase: AFL94_08045.
- Dihydrolipoate <=> Dihydrolipoyl-AMP. ATP + Dihydrolipoate <=> Dihydrolipoyl-AMP + Diphosphate (R12434). Catalysed by lipoate---protein ligase: AFL94_08045.
- Daidzin <=> Daidzein. Daidzin + H2O <=> Daidzein + beta-D-Glucose (R13051, EC 3.2.1.21). Catalysed by beta-glucosidase: AFL94_02255.
- Acyl-[acyl-carrier protein] + Malonyl-[acyl-carrier protein] <=> 3-Oxoacyl-[acyl-carrier protein] + CO2 + Acyl-carrier protein (R02768, EC 2.3.1.179). Catalysed by 3-oxoacyl-[acyl-carrier-protein] synthase II: AFL94_07830.

## Other genes on the map
- AFL94_05990: ATP synthase F0F1 subunit B [K02109]
- AFL94_06000: ATP synthase F0F1 subunit alpha [K02111; EC 7.1.2.2, 7.2.2.1]
- AFL94_06010: ATP F0F1 synthase subunit beta [K02112; EC 7.1.2.2, 7.2.2.1]
- AFL94_08390: cytochrome C oxidase subunit I [K02274; EC 7.1.1.9]
- AFL94_08395: cytochrome C oxidase subunit II [K02275; EC 7.1.1.9]
- AFL94_08355: cytochrome B561 [K02276; EC 7.1.1.9]
- AFL94_04040: multidrug transporter [K02564; EC 3.5.99.6]
- AFL94_10915: penicillin-binding protein [K03587; EC 3.4.16.4]
- AFL94_03525: NADH dehydrogenase [K03885; EC 1.6.5.9]
- AFL94_08360: cystathionine beta-lyase [K03889; EC 7.1.1.8]
- AFL94_08365: ubiquinol-cytochrome C reductase [K03890; EC 7.1.1.8]
- AFL94_08370: ubiquinol-cytochrome c reductase cytochrome b subunit [K03891; EC 7.1.1.8]
- AFL94_00370: hypothetical protein [K07259; EC 3.4.16.4, 3.4.21.-]
- AFL94_08385: cytochrome C oxidase subunit IV [K27109; EC 7.1.1.9]

The pathway described above: Metabolic pathways - Arthrobacter sp. 'calajunan' LS16
KEGG pathway arl01100

## Modules complete in this genome
- Lysine biosynthesis, DAP dehydrogenase pathway, aspartate => lysine (M00526)
- Valine/isoleucine biosynthesis, pyruvate => valine / 2-oxobutanoate => isoleucine (M00019)
- Serine biosynthesis, glycerate-3P => serine (M00020)
- Cysteine biosynthesis, serine => cysteine (M00021)
- Shikimate pathway, phosphoenolpyruvate + erythrose-4P => chorismate (M00022)
- C10-C20 isoprenoid biosynthesis, bacteria (M00364)
- C10-C20 isoprenoid biosynthesis, archaea (M00365)
- Histidine biosynthesis, PRPP => histidine (M00026)
- Ornithine biosynthesis, glutamate => ornithine (M00028)
- De novo purine biosynthesis, PRPP + glutamine => IMP (M00048)
- Adenine ribonucleotide biosynthesis, IMP => ADP,ATP (M00049)
- Guanine ribonucleotide biosynthesis, IMP => GDP,GTP (M00050)
- Pyrimidine ribonucleotide biosynthesis, UMP => UDP/UTP,CDP/CTP (M00052)
- Deoxyribonucleotide biosynthesis, ADP/GDP/CDP/UDP => dATP/dGTP/dCTP/dUTP (M00053)
- beta-Oxidation, acyl-CoA synthesis (M00086)
- C1-unit interconversion, prokaryotes (M00140)
- Histidine degradation, histidine => N-formiminoglutamate => glutamate (M00045)
- Succinate dehydrogenase, prokaryotes (M00149)
- Citrate cycle, first carbon oxidation, oxaloacetate => 2-oxoglutarate (M00010)
- Citrate cycle, second carbon oxidation, 2-oxoglutarate => oxaloacetate (M00011)
- Glycolysis, core module involving three-carbon compounds (M00002)
- Gluconeogenesis, oxaloacetate => fructose-6P (M00003)
- Pentose phosphate pathway (Pentose phosphate cycle) (M00004)
- PRPP biosynthesis, ribose-5P => PRPP (M00005)
- Pentose phosphate pathway, oxidative phase, glucose-6P => ribulose-5P (M00006)
- Glycolysis (Embden-Meyerhof pathway), glucose => pyruvate (M00001)
- NAD biosynthesis, aspartate => quinolinate => NAD (M00115)
- Pentose phosphate pathway, non-oxidative phase, fructose-6P => ribose-5P (M00007)
- Proline biosynthesis, glutamate => proline (M00015)
- Lysine biosynthesis, succinyl-DAP pathway, aspartate => lysine (M00016)
- Methionine biosynthesis, aspartate => homoserine => methionine (M00017)
- Threonine biosynthesis, aspartate => homoserine => threonine (M00018)
- Coenzyme A biosynthesis, pantothenate => CoA (M00120)
- Biotin biosynthesis, pimeloyl-ACP/CoA => biotin (M00123)
- C5 isoprenoid biosynthesis, non-mevalonate pathway (M00096)
- Cytochrome bc1 complex respiratory unit (M00151)
- Cytochrome c oxidase, prokaryotes (M00155)
- UDP-Glc biosynthesis, Glc => UDP-Glc (M00549)
- Glycine cleavage system (M00621)
- Dissimilatory nitrate reduction, nitrate => ammonia (M00530)
- Isoleucine biosynthesis, threonine => 2-oxobutanoate => isoleucine (M00570)
- F-type ATPase, prokaryotes and chloroplasts (M00157)
- Leucine biosynthesis, 2-oxoisovalerate => 2-oxoisocaproate (M00432)
- Pyruvate oxidation, pyruvate => acetyl-CoA (M00307)
- Arginine biosynthesis, ornithine => arginine (M00844)
- dTDP-L-Rha biosynthesis, Glc-1P => dTDP-L-Rha (M00793)
- Lipoic acid biosynthesis, plants and bacteria, octanoyl-ACP => dihydrolipoyl-E2/H (M00881)
- Pyrimidine deoxyribonucleotide biosynthesis, UDP => dTTP (M00938)
- Proline degradation, proline => glutamate (M00970)
- Guanine ribonucleotide degradation, GMP => Urate (M00959)
- UDP-GlcNAc biosynthesis, prokaryotes, Fru-6P => UDP-GlcNAc (M00909)
- Adenine ribonucleotide degradation, AMP => Urate (M00958)
- Pyridoxal phosphate biosynthesis, R5P + glyceraldehyde-3P + glutamine => pyridoxal-P (M00916)
- Thiamine salvage pathway, HMP/HET => TMP (M00899)
- UDP-MurNAc biosynthesis, Fru-6P => UDP-MurNAc (M00995)
- Methylcitrate cycle (M00982)
- GDP-Man biosynthesis, Fru-6P => GDP-Man (M01000)
